Lactobacillus satsumensis DSM 16230 = JCM 12392 (Tjmoutinho/Lactobacillus): Naphthalene degradation
Organism: Liquorilactobacillus satsumensis DSM 16230 = JCM 12392
7 reactions and 4 genes.
The model file names no subsystems; reactions are grouped by the subsystem or pathway that their identifiers have in BiGG, VMH, KEGG or MetaCyc, so a group may be only a fragment of its pathway.

1. rxn04723 (rxn04723_c), EC 1.2.1.-
   H2O + NAD + 3-Methylsalicylaldehyde ⇌ NADH + 2 H+ + 3-Methylsalicylate  (cytosol)
   Genes: 1423801_._4_._peg_._2556 or 1423801_._4_._peg_._323

2. (2-naphthyl)methanol:NAD+ oxidoreductase (rxn04736_c), EC 1.1.1.1
   NAD + (2-Naphthyl)methanol ⇌ NADH + H+ + 2-Naphthaldehyde  (cytosol)
   Genes: 1423801_._4_._peg_._1729 or 1423801_._4_._peg_._1960

3. rxn04737 (rxn04737_c), EC 1.2.1.-
   H2O + NAD + 2-Naphthaldehyde ⇌ NADH + 2 H+ + 2-Naphthoic acid  (cytosol)
   Genes: 1423801_._4_._peg_._2556 or 1423801_._4_._peg_._323

4. salicylaldehyde:NAD+ oxidoreductase (rxn02107_c), EC 1.2.1.-, 1.2.1.65
   H2O + NAD + Salicylaldehyde ⇌ NADH + 2 H+ + SALC  (cytosol)
   Genes: 1423801_._4_._peg_._2556 or 1423801_._4_._peg_._323

5. 1-hydroxymethylnaphthalene:NAD+ oxidoreductase (rxn04726_c), EC 1.1.1.1
   NAD + 1-Naphthalenemethanol ⇌ NADH + H+ + 1-Naphthaldehyde  (cytosol)
   Genes: 1423801_._4_._peg_._1729 or 1423801_._4_._peg_._1960

6. rxn04727 (rxn04727_c), EC 1.2.1.-
   H2O + NAD + 1-Naphthaldehyde ⇌ NADH + 2 H+ + 1-Naphthoic acid  (cytosol)
   Genes: 1423801_._4_._peg_._2556 or 1423801_._4_._peg_._323

7. rxn04744 (rxn04744_c), EC 1.2.1.-
   H2O + NAD + 4-Hydroxymethylsalicylaldehyde ⇌ NADH + 2 H+ + 4-Hydroxymethylsalicylate  (cytosol)
   Genes: 1423801_._4_._peg_._2556 or 1423801_._4_._peg_._323